One subsystem of Gut microbiome atlas model msp_0373, a genome-scale metabolic model of [Clostridium] sp. 2789STDY5608884 (metagenomic species pangenome msp_0373): 7 reactions.
The model file names no subsystems; reactions are grouped by the subsystem or pathway that their identifiers have in BiGG, VMH, KEGG or MetaCyc, so a group may be only a fragment of its pathway.

reaction | equation | compartment | EC | gene rule | PMID
N-Formylanthranilate amidohydrolase | H2O + Formylanthranilate <=> Formate + H+ + Anthranilate | cytosol | 3.5.1.9 | - | -
N-Formyl-L-kynurenine amidohydrolase | H2O + N-Formylkynurenine <=> Formate + H+ + L-Kynurenine | cytosol | 3.5.1.9 | - | -
Aryl-formylamine amidohydrolase | H2O + 5-Hydroxy-N-formylkynurenine <=> Formate + H+ + 5-Hydroxykynurenine | cytosol | 3.5.1.9 | - | -
Indole-3-acetaldehyde:NAD+ oxidoreductase | H2O + NAD + Indoleacetaldehyde => NADH + 2 H+ + Indoleacetate | cytosol | 1.2.1.3 | - | -
3-Indoleacetonitrile aminohydrolase | 2 H2O + 3-Indoleacetonitrile <=> NH3 + Indoleacetate | cytosol | 3.5.5.1 | - | -
Indole-3-acetamide amidohydrolase | H2O + Indole-3-acetamide => NH3 + Indoleacetate | cytosol | 3.5.1.4 | - | -
5-Hydroxyindoleacetaldehyde:NAD+ oxidoreductase | H2O + NAD + 5-Hydroxyindoleacetaldehyde => NADH + 2 H+ + 5-Hydroxyindoleacetate | cytosol | 1.2.1.3 | - | -

Subsystem: Tryptophan metabolism